Tryptophan metabolism in Lactococcus lactis subsp. cremoris A76
Subsystem of Path2Models BMID000000142711, a genome-scale metabolic model of Lactococcus lactis subsp. cremoris A76. It holds 2 reactions and 2 genes.
The model assigns no subsystems; reactions are grouped by the KEGG pathway of their KEGG reaction, so a group may be only a fragment of its pathway. Arrows are two-way because the pipeline did not curate directions.

1. Acetyl-CoA:acetyl-CoA C-acetyltransferase (MNXR341_i), EC 2.3.1.16, 2.3.1.9
   CoA + acetoacetyl-CoA(4-) ⇌ 2 acetyl-CoA(4-)  (intracellular)
   Genes: llh_4675

2. Indole-3-acetamide amidohydrolase (MNXR55042_i), EC 3.5.1.4
   H2O + indole-3-acetamide ⇌ NH4(+) + indole-3-acetate  (intracellular)
   Genes: llh_1055

Genes: llh_4675, llh_1055